AGORA2 Escherichia coli P0304816 7: Aminosugar metabolism
Organism: Escherichia coli P0304816 7
13 reactions and 12 genes.

- N-acetylneuraminate → N-acetyl-D-mannosamine + Pyruvate in the cytosol. N-Acetylneuraminate lyase (EC 4.1.3.3), encoded by ECP03048167_RS17830. Rhea 23299; KEGG R01811; MetaNetX MNXR95296.
- N-acetyl-D-mannosamine + ATP → N-acetyl-D-mannosamine 6-phosphate(2-) + ADP + H+ in the cytosol. N-Acetyl-D-Mannosamine Kinase (EC 2.7.1.60), encoded by ECP03048167_RS17815. Rhea 25256; KEGG R02705; MetaNetX MNXR95805.
- N-acetyl-D-mannosamine 6-phosphate(2-) ⇌ N-acetyl-D-glucosamine 6-phosphate(2-) in the cytosol. N-acetylmannosamine 6-phosphate epimerase (EC 5.1.3.9), encoded by ECP03048167_RS17820. MetaNetX MNXR81674.
- N-acetyl-D-glucosamine 6-phosphate(2-) + H2O → Acetate + D-Glucosamine 6-phosphate in the cytosol. N-Acetylglucosamine-6-Phosphate Deacetylase (EC 3.5.1.25), encoded by ECP03048167_RS03295. Rhea 22939; KEGG R02059; MetaNetX MNXR95528.
- D-Glucosamine 6-phosphate + H2O → D-Fructose 6-phosphate + Ammonium in the cytosol. Glucosamine-6-Phosphate Deaminase (EC 3.5.99.6), encoded by ECP03048167_RS03300. Rhea 12175; KEGG R00765; MetaNetX MNXR99905.
- D-Fructose 6-phosphate + L-glutamine → D-Glucosamine 6-phosphate + L-glutamate in the cytosol. Glutamine-Fructose-6-Phosphate Transaminase (EC 2.6.1.16), encoded by 1116183.3.4107.peg. MetaNetX MNXR100107.
- H2O + UDP-N-acetyl-alpha-D-glucosamine(2-) ⇌ N-acetyl-D-mannosamine + H+ + UDP in the cytosol. UDP-N-acetyl-D-glucosamine 2-epimerase (Hydrolysis) (EC 3.2.1.183, 5.1.3.14, 5.1.3.7), encoded by ECP03048167_RS21095. KEGG R00414; MetaNetX MNXR105025.
- N-Acetyl-D-glucosamine 1-phosphate + H+ + UTP → Diphosphate + UDP-N-acetyl-alpha-D-glucosamine(2-) in the cytosol. UDP-N-Acetylglucosamine Diphosphorylase (EC 2.7.7.23), encoded by 1116183.3.4108_5_4.peg. MetaNetX MNXR105033.
- UDP-N-acetyl-alpha-D-glucosamine(2-) ⇌ UDP-N-acetyl-D-mannosamine in the cytosol. UDP-N-acetylglucosamine 2-epimerase (EC 5.1.3.14), encoded by ECP03048167_RS21095. MetaNetX MNXR55976.
- H2O + 2 NAD+ + UDP-N-acetyl-D-mannosamine → 3 H+ + 2 NADH + UDP-N-acetyl-D-mannosaminouronate in the cytosol. UDP-N-acetyl-D-mannosamine oxidoreductase (EC 1.1.1.336), encoded by ECP03048167_RS21100. MetaNetX MNXR55975.
- UDP-N-acetyl-alpha-D-glucosamine(2-) ⇌ UDP-N-acetyl-D-galactosamine(2-) in the cytosol. UDP-N-Acetylglucosamine 4-Epimerase (EC 5.1.3.7), encoded by ECP03048167_RS12915 or ECP03048167_RS12915. MetaNetX MNXR55978.
- (R)-3-Hydroxytetradecanoyl-[acyl-carrier protein] + UDP-N-acetyl-alpha-D-glucosamine(2-) ⇌ acyl carrier protein + UDP-3-O-(3-hydroxytetradecanoyl)-N-acetylglucosamine in the cytosol. UDP-N-acetylglucosamine acyltransferase (EC 2.3.1.129), encoded by ECP03048167_RS00720. MetaNetX MNXR38095.
- Phosphoenolpyruvate + UDP-N-acetyl-alpha-D-glucosamine(2-) ⇌ phosphate + UDP-N-acetyl-3-O-(1-carboxyvinyl)-D-glucosamine in the cytosol. UDP-N-acetylglucosamine 1-carboxyvinyltransferase (EC 2.5.1.7), encoded by ECP03048167_RS17680. MetaNetX MNXR55980.